BiGGr 562_12827: Histidine metabolism
Organism: Escherichia coli (genome 562.12827)
8 reactions and 9 genes.
The model file names no subsystems; reactions are grouped by the subsystem or pathway that their identifiers have in BiGG, VMH, KEGG or MetaCyc, so a group may be only a fragment of its pathway.

- H2O + L-histidinol(1+) + 2 NAD(1-) => 3 hydron + L-histidine zwitterion + 2 NADH(2-) in the cytosol. histidinol dehydrogenase (EC 1.1.1.23), encoded by PFIMIHLI_01984. Rhea 20641.
- ATP(4-) + D-ribofuranose 5-phosphate(2-) <=> adenosine 5'-monophosphate(2-) + hydron + 5-O-phosphonato-alpha-D-ribofuranosyl diphosphate(5-) in the cytosol. phosphoribosylpyrophosphate synthetase (EC 2.7.6.1), encoded by PFIMIHLI_01106. Rhea 15609.
- ATP(4-) + 5-O-phosphonato-alpha-D-ribofuranosyl diphosphate(5-) => diphosphate(3-) + 1-(5-phospho-beta-D-ribosyl)-ATP(6-) in the cytosol. ATP phosphoribosyltransferase (EC 2.4.2.17), encoded by PFIMIHLI_01983. Rhea 18473.
- H2O + 1-(5-phospho-beta-D-ribosyl)-ATP(6-) => hydron + diphosphate(3-) + 1-(5-phosphonato-beta-D-ribosyl)-5'-AMP(4-) in the cytosol. phosphoribosyl-ATP pyrophosphatase (EC 3.6.1.31), encoded by PFIMIHLI_01990. Rhea 22828.
- 1-(5-phospho-beta-D-ribosyl)-5-[(5-phospho-beta-D-ribosylamino)methylideneamino]imidazole-4-carboxamide(4-) <=> 5-[(5-phospho-1-deoxy-D-ribulos-1-ylimino)methylamino]-1-(5-phospho-beta-D-ribosyl)imidazole-4-carboxamide(4-) in the cytosol. 1-(5-phosphoribosyl)-5-[(5-phosphoribosylamino)methylideneamino)imidazole-4-carboxamide isomerase (EC 5.3.1.16), encoded by PFIMIHLI_01988. Rhea 15469.
- L-glutamine + 5-[(5-phospho-1-deoxy-D-ribulos-1-ylimino)methylamino]-1-(5-phospho-beta-D-ribosyl)imidazole-4-carboxamide(4-) => 5-amino-1-(5-phospho-D-ribosyl)imidazole-4-carboxamide(2-) + D-erythro-1-(imidazol-4-yl)glycerol 3-phosphate(2-) + L-glutamate(1-) + hydron in the cytosol. Imidazole-glycerol-3-phosphate synthase (EC 2.4.2.-, 4.1.3.-, 4.3.2.), encoded by PFIMIHLI_01987 and PFIMIHLI_01989. Rhea 24793.
- D-erythro-1-(imidazol-4-yl)glycerol 3-phosphate(2-) => H2O + 3-(imidazol-4-yl)-2-oxopropyl phosphate(2-) in the cytosol. imidazoleglycerol-phosphate dehydratase (EC 4.2.1.19), encoded by PFIMIHLI_01986. Rhea 11040.
- L-glutamate(1-) + 3-(imidazol-4-yl)-2-oxopropyl phosphate(2-) => 2-oxoglutarate(2-) + L-histidinol phosphate(1-) in the cytosol. histidinol-phosphate transaminase (EC 2.6.1.9), encoded by PFIMIHLI_01985. Rhea 23744.